Model Exported from COBRA Toolbox (emilpaulitz/PCM): genome-scale metabolic model of an organism or community that the file does not name
File Setaria_viridis.pcm.v1.xml in the GitHub repository emilpaulitz/PCM.

The model has 1315 reactions, 1259 metabolites and 1210 genes. Metabolites by compartment: chloroplast 973, chloroplastMembrane 100, plastoglobuli 96, cytosol 77, outerChloroplastEnvelopeMembrane 12, thylakoidLumen 1.

Subsystems (reactions, genes):
- SLIME pseudo reaction: 210, 0
- Reactions with no subsystem: 101, 199
- transport: 82, 5
- 2-Oxocarboxylic acid metabolism: 52, 57
- export: 52, 0
- fatty acid synthesis: 50, 24
- Nucleotide metabolism: 44, 52
- Purine metabolism: 44, 72
- Carotenoid metabolism: 35, 11
- Pyrimidine metabolism: 31, 99
- Arginine and proline metabolism: 29, 60
- porphyrin and chlorophyll metabolism: 29, 31
- Cysteine and methionine metabolism: 27, 35
- import: 25, 0
- Starch and sucrose metabolism: 23, 40
- Valine, leucine and isoleucine biosynthesis: 22, 20
- Alanine, aspartate and glutamate metabolism: 21, 40
- terpenoid backbone biosynthesis: 21, 33
- exchange: 21, 0
- Pyruvate metabolism: 19, 44
- Calvin-Benson cycle: 19, 49
- Aminoacyl-tRNA biosynthesis: 19, 8
- Glycine, serine and threonine metabolism: 18, 28
- lipid remodeling, cold stress: 18, 2
- galactolipid synthesis, prokaryotic pathway: 17, 1
- Phenylalanine, tyrosine and tryptophan biosynthesis: 16, 23
- Valine, leucine and isoleucine degradation: 16, 42
- Glycolysis / Gluconeogenesis: 15, 43
- Ubiquinone and other terpenoid-quinone biosynthesis: 15, 5
- Nicotinate and nicotinamide metabolism: 14, 46
- pseudo reaction: 13, 0
- Pantothenate and CoA biosynthesis: 13, 19
- Fructose and mannose metabolism: 13, 31
- Riboflavin metabolism: 12, 8
- Glyoxylate and dicarboxylate metabolism: 11, 21
- MetaCyc:gluconeogenesis I: 11, 33
- MetaCyc:glycolysis I (from glucose 6-phosphate): 11, 33
- MetaCyc:Calvin-Benson-Bassham cycle: 11, 38
- Galactose metabolism: 11, 12
- Histidine metabolism: 11, 10
- Phylloquinone biosynthesis: 11, 1
- Butanoate metabolism: 10, 28
- MetaCyc:glycolysis II (from fructose 6-phosphate): 10, 31
- Pentose phosphate pathway: 10, 15
- Propanoate metabolism: 10, 17
- MetaCyc:L-histidine biosynthesis: 10, 8
- MetaCyc:L-arginine biosynthesis II (acetyl cycle): 10, 15
- Glucosinolate biosynthesis: 10, 4
- MetaCyc:methylerythritol phosphate pathway II: 9, 13
- Nitrogen metabolism: 8, 9
- Glutathione metabolism: 8, 10
- MetaCyc:Rubisco shunt: 8, 28
- MetaCyc:glycolysis IV: 8, 27
- glycerophospholipid metabolism: 8, 9
- Oxidative phosphate pentose cycle: 8, 20
- Strigol biosynthesis: 8, 4
- MetaCyc:L-valine biosynthesis: 7, 8
- Lightreactions: 7, 63
- Water-water cycle: 7, 47
- photorespiration: 7, 17
- Lysine biosynthesis: 7, 8
- MetaCyc:L-lysine biosynthesis VI: 7, 12
- MetaCyc:sucrose biosynthesis I (from photosynthesis): 7, 30
- Shikimate Pathway: 7, 13
- Thiamine metabolism: 7, 7
- Cyanoamino acid metabolism: 7, 11
- MetaCyc:2-carboxy-1,4-naphthoquinol biosynthesis: 7, 1
- MetaCyc:NAD de novo biosynthesis I: 6, 7
- MetaCyc:L-tryptophan biosynthesis: 6, 13
- MetaCyc:L-leucine biosynthesis: 6, 7
- MetaCyc:methylerythritol phosphate pathway I: 6, 10
- IMP synthesis: 6, 9
- starch degradation: 6, 10
- terpenoid backbone biosynthesis, MEP/DOXP pathway: 6, 7
- THF biosynthesis: 6, 9
- MetaCyc:tetrahydrofolate biosynthesis II: 6, 13
- MetaCyc:NAD salvage (plants): 6, 38
- Tryptophan metabolism: 6, 36
- MetaCyc:vitamin E biosynthesis (tocopherols): 6, 4
- MetaCyc:1,4-dihydroxy-2-naphthoate biosynthesis II (plants): 6, 1
- Biosynthesis of various nucleotide sugars: 6, 16
- C5-Branched dibasic acid metabolism: 5, 5
- MetaCyc:L-citrulline biosynthesis: 5, 10
- MetaCyc:flavin biosynthesis I (bacteria and plants): 5, 5
- Inositol phosphate metabolism: 5, 2
- MetaCyc:urea cycle: 5, 6
- MetaCyc:inosine-5'-phosphate biosynthesis II: 5, 7
- MetaCyc:UMP biosynthesis I: 5, 8
- MetaCyc:chorismate biosynthesis from 3-dehydroquinate: 5, 5
- MetaCyc:L-ornithine biosynthesis I: 5, 8
- MetaCyc:sucrose biosynthesis II: 5, 13
- Selenocompound metabolism: 5, 9
- ABA precursors: 5, 3
- MetaCyc:D-galactose degradation I (Leloir pathway): 5, 4
- starch synthesis: 5, 14
- galactolipid synthesis, eukaryotic pathway: 5, 1
- glycerolipid metabolism: 5, 7
- Biotin metabolism: 5, 3
- Tyrosine metabolism: 5, 24
- MetaCyc:adenosine nucleotides degradation I: 5, 11
- MetaCyc:nitrogen remobilization from senescing leaves: 4, 10
- MetaCyc:pyrimidine ribonucleotides interconversion: 4, 4
- MetaCyc:guanosine ribonucleotides de novo biosynthesis: 4, 5
- MetaCyc:TCA cycle II (plants and fungi): 4, 11
- MetaCyc:TCA cycle variation V (plant): 4, 11
- MetaCyc:pentose phosphate pathway (oxidative branch) I: 4, 11
- MetaCyc:gamma-glutamyl cycle (plant pathway): 4, 5
- Sulfur metabolism: 4, 6
- MetaCyc:5-aminoimidazole ribonucleotide biosynthesis I: 4, 4
- MetaCyc:L-arginine biosynthesis I (via L-ornithine): 4, 4
- MetaCyc:L-leucine degradation I: 4, 14
- MetaCyc:L-valine degradation I: 4, 26
- Fatty acid metabolism: 4, 10
- MetaCyc:L-phenylalanine biosynthesis II: 4, 2
- MetaCyc:L-isoleucine degradation I: 4, 14
- MetaCyc:tetrapyrrole biosynthesis I (from glutamate): 4, 7
- MetaCyc:UDP-N-acetyl-D-glucosamine biosynthesis II: 4, 8
- MetaCyc:starch biosynthesis: 4, 11
- MetaCyc:sucrose degradation II (sucrose synthase): 4, 5
- MetaCyc:3,8-divinyl-chlorophyllide a biosynthesis I (aerobic, light-dependent): 4, 7
- MetaCyc:heme b biosynthesis I (aerobic): 4, 6
- MetaCyc:dTDP-beta-L-rhamnose biosynthesis: 4, 5
- MetaCyc:stachyose degradation: 4, 6
- MetaCyc:palmitate biosynthesis II (type II fatty acid synthase): 4, 1
- MetaCyc:palmitate biosynthesis III: 4, 1
- cytokinin biosynthesis: 4, 2
- Plastoquinone biosynthesis: 4, 5
- Vitamin B6 metabolism: 4, 6
- MetaCyc:pyrimidine deoxyribonucleotides de novo biosynthesis I: 4, 3
- MetaCyc:pyrimidine deoxyribonucleotides de novo biosynthesis II: 4, 3
- Porphyrin metabolism: 4, 6
- alpha-Linolenic acid metabolism: 4, 4
- Pinene, camphor and geraniol degradation: 4, 7
- MetaCyc:NAD salvage pathway V (PNC V cycle): 4, 35
- Ascorbate and aldarate metabolism: 4, 17
- MetaCyc:Inorganic Nitrogen Assimilation: 3, 9
- MetaCyc:adenosine ribonucleotides de novo biosynthesis: 3, 2
- MetaCyc:glyoxylate cycle: 3, 8
- MetaCyc:L-serine biosynthesis I: 3, 6
- MetaCyc:L-phenylalanine degradation III: 3, 16
- MetaCyc:L-tyrosine biosynthesis II: 3, 1
- MetaCyc:pentose phosphate pathway (non-oxidative branch) I: 3, 9
- MetaCyc:mevalonate pathway I (eukaryotes and bacteria): 3, 7
- MetaCyc:photorespiration I: 3, 8
- MetaCyc:photorespiration III: 3, 8
- MetaCyc:ornithine-citrulline shuttle: 3, 8
- MetaCyc:L-isoleucine biosynthesis I (from threonine): 3, 4
- MetaCyc:GDP-mannose biosynthesis: 3, 6
- MetaCyc:L-Ndelta-acetylornithine biosynthesis: 3, 2
- MetaCyc:L-arginine degradation VI (arginase 2 pathway): 3, 2
- MetaCyc:S-adenosyl-L-methionine salvage II: 3, 5
- MetaCyc:glucose and glucose-1-phosphate degradation: 3, 2
- MetaCyc:assimilatory sulfate reduction II: 3, 5
- sulfur assimilation: 3, 5
- MetaCyc:assimilatory sulfate reduction IV: 3, 6
- MetaCyc:D-galactose detoxification: 3, 6
- lysine synthesis: 3, 6
- diacylglycerol synthesis, chloroplast: 3, 0
- MetaCyc:NAD(P)/NADPH interconversion: 3, 7
- Exchange and demand reactions: 3, 0
- MetaCyc:L-tyrosine degradation I: 3, 13
- MetaCyc:phytyl diphosphate biosynthesis: 3, 2
- MetaCyc:phylloquinol biosynthesis: 3, 1
- MetaCyc:pyrimidine deoxyribonucleosides salvage: 3, 3
- MetaCyc:uracil degradation I (reductive): 3, 2
- MetaCyc:ketogenesis: 3, 9
- MetaCyc:coenzyme A biosynthesis II (eukaryotic): 3, 3
- Chlorocyclohexane and chlorobenzene degradation: 3, 4
- Isoflavonoid biosynthesis: 3, 4
- Pentose and glucuronate interconversions: 3, 6
- MetaCyc:S-methyl-5-thio-alpha-D-ribose 1-phosphate degradation I: 3, 5
- MetaCyc:allantoin degradation to ureidoglycolate II (ammonia producing): 3, 5
- MetaCyc:L-glutamate degradation IV: 3, 12
- MetaCyc:5-deoxystrigol biosynthesis: 3, 3
- MetaCyc:ammonia assimilation cycle II: 2, 9
- MetaCyc:glutamate-glutamine shuttle: 2, 9
- MetaCyc:ammonia assimilation cycle I: 2, 6
- MetaCyc:glutathione-peroxide redox reactions: 2, 3
- MetaCyc:UTP and CTP de novo biosynthesis: 2, 4
- MetaCyc:L-alanine degradation II (to D-lactate): 2, 2
- MetaCyc:reactive oxygen species degradation: 2, 3
- MetaCyc:malate-oxaloacetate shuttle II: 2, 6
- MetaCyc:L-homoserine biosynthesis: 2, 5
- MetaCyc:CMP phosphorylation: 2, 3
- MetaCyc:glutathione biosynthesis: 2, 2
- MetaCyc:beta-alanine biosynthesis II: 2, 3
- MetaCyc:purine deoxyribonucleosides salvage: 2, 3
- MetaCyc:L-citrulline degradation: 2, 4
- MetaCyc:L-threonine biosynthesis: 2, 3
- MetaCyc:3-dehydroquinate biosynthesis I: 2, 8
- MetaCyc:sucrose degradation III (sucrose invertase): 2, 3
- MetaCyc:L-proline biosynthesis III (from L-ornithine): 2, 1
- MetaCyc:beta-carotene biosynthesis: 2, 0
- MetaCyc:L-methionine biosynthesis II: 2, 1
- MetaCyc:violaxanthin, antheraxanthin and zeaxanthin interconversion: 2, 0
- MetaCyc:neoxanthin biosynthesis: 2, 2
- MetaCyc:zeaxanthin biosynthesis: 2, 2
- Lysine degradation: 2, 6
- MetaCyc:GDP-alpha-D-glucose biosynthesis: 2, 2
- MetaCyc:UDP-alpha-D-glucose biosynthesis: 2, 2
- MetaCyc:cyanate degradation: 2, 2
- MetaCyc:sulfate activation for sulfonation: 2, 5
- THF recycling: 2, 2
- NAD synthesis: 2, 1
- pyruvate decarboxylation: 2, 9
- lysophosphatidic acid synthesis, chloroplast: 2, 1
- phosphatidic acid synthesis, chloroplast: 2, 0
- phosphatidylglycerol synthesis, chloroplast: 2, 1
- sulfolipid synthesis, prokaryotic pathway: 2, 1
- MetaCyc:alpha-linolenate metabolites biosynthesis: 2, 2
- MetaCyc:traumatin and (Z)-3-hexen-1-yl acetate biosynthesis: 2, 3
- MetaCyc:trans, trans-farnesyl diphosphate biosynthesis: 2, 0
- MetaCyc:alpha-carotene biosynthesis: 2, 0
- MetaCyc:4-aminobenzoate biosynthesis I: 2, 8
- MetaCyc:ethene biosynthesis I (plants): 2, 5
- MetaCyc:nitric oxide biosynthesis I (plants): 2, 1
- MetaCyc:gamma-glutamyl cycle: 2, 3
- MetaCyc:lysine degradation II: 2, 5
- MetaCyc:pyrimidine deoxyribonucleotide phosphorylation: 2, 3
- MetaCyc:tetrahydrofolate biosynthesis I: 2, 1
- MetaCyc:detoxification of reactive carbonyls in chloroplasts: 2, 5
- MetaCyc:thiamine diphosphate biosynthesis IV (eukaryotes): 2, 3
- MetaCyc:trans-lycopene biosynthesis II (oxygenic phototrophs and green sulfur bacteria): 2, 3
- MetaCyc:L-arginine degradation I (arginase pathway): 2, 2
- Salicylic acid biosynthesis: 2, 0
- MetaCyc:mannitol degradation II: 2, 4
- Benzoate degradation: 2, 3
- MetaCyc:L-methionine degradation I (to L-homocysteine): 2, 5
- MetaCyc:UTP and CTP dephosphorylation I: 2, 2
- Aminobenzoate degradation: 2, 1
- Zeatin biosynthesis: 2, 4
- MetaCyc:phosphopantothenate biosynthesis I: 2, 6
- Degradation of aromatic compounds: 2, 3
- Phosphonate and phosphinate metabolism: 2, 5
- Styrene degradation: 2, 37
- MetaCyc:mannitol biosynthesis: 2, 4
- Steroid biosynthesis: 2, 14
- MetaCyc:pseudouridine degradation: 2, 9
- MetaCyc:allantoin degradation to glyoxylate II: 2, 3
- MetaCyc:biotin biosynthesis from 8-amino-7-oxononanoate I: 2, 2
- Polyketide sugar unit biosynthesis: 2, 3
- MetaCyc:6-hydroxymethyl-dihydropterin diphosphate biosynthesis I: 2, 4
- Phenylpropanoid biosynthesis: 2, 8
- MetaCyc:allantoin degradation to ureidoglycolate I (urea producing): 2, 2
- MetaCyc:4-aminobutanoate degradation I: 2, 5
- MetaCyc:S-methyl-5'-thioadenosine degradation I: 2, 4
- MetaCyc:cyanide detoxification I: 2, 6
- Sphingolipid metabolism: 2, 5
- MetaCyc:L-glutamate biosynthesis V: 1, 4
- MetaCyc:L-glutamate biosynthesis IV: 1, 1
- MetaCyc:glycine degradation: 1, 1
- MetaCyc:ethanol degradation II: 1, 3
- MetaCyc:L-glutamine degradation I: 1, 7
- MetaCyc:L-alanine biosynthesis II: 1, 1
- MetaCyc:L-alanine degradation III: 1, 1
- MetaCyc:superoxide radicals degradation: 1, 2
- MetaCyc:malate-oxaloacetate shuttle I: 1, 3
- MetaCyc:L-aspartate biosynthesis: 1, 3
- MetaCyc:L-aspartate degradation I: 1, 3
- MetaCyc:glycerol-3-phosphate shuttle: 1, 2
- MetaCyc:L-cysteine biosynthesis I: 1, 3
- MetaCyc:adenosine deoxyribonucleotides de novo biosynthesis I: 1, 3
- MetaCyc:photosynthesis light reactions I (plastocyanin): 1, 2
- MetaCyc:L-phenylalanine biosynthesis III (cytosolic, plants): 1, 2
- MetaCyc:gallate biosynthesis: 1, 0
- MetaCyc:L-proline biosynthesis I (from L-glutamate): 1, 0
- MetaCyc:L-proline degradation I: 1, 0
- MetaCyc:seleno-amino acid biosynthesis (plants): 1, 3
- MetaCyc:abscisic acid biosynthesis: 1, 1
- MetaCyc:ascorbate glutathione cycle: 1, 2
- MetaCyc:CO2 fixation into oxaloacetate (anaplerotic): 1, 1
- UMP synthesis: 1, 2
- MetaCyc:L-glutamine biosynthesis I: 1, 5
- glutamine synthesis: 1, 5
- MetaCyc:nitrate reduction II (assimilatory): 1, 1
- nitrate assimilation: 1, 1
- pyrophosphate recycling: 1, 2
- PRPP synthesis: 1, 3
- MetaCyc:UDP-alpha-D-galactose biosynthesis: 1, 0
- UDP-galactose synthesis: 1, 0
- CDP-diacylglycerol synthesis, chloroplast: 1, 1
- phosphatidylglycerophosphate synthesis, chloroplast: 1, 0
- MetaCyc:sulfoquinovosyl diacylglycerol biosynthesis: 1, 1
- lipid remodeling, heat shock stress: 1, 0
- MetaCyc:jasmonic acid biosynthesis: 1, 2
- oxylipin metabolism: 1, 2
- MetaCyc:geranyl diphosphate biosynthesis: 1, 0
- MetaCyc:polyisoprenoid biosynthesis: 1, 0
- MetaCyc:geranylgeranyl diphosphate biosynthesis: 1, 0
- MetaCyc:plaunotol biosynthesis: 1, 0
- Redox cofactors: 1, 0
- MetaCyc:lutein biosynthesis: 1, 0
- MetaCyc:L-asparagine biosynthesis I: 1, 0
- MetaCyc:trans-zeatin biosynthesis: 1, 2
- MetaCyc:3-(4-hydroxyphenyl)pyruvate biosynthesis: 1, 3
- MetaCyc:glutathione degradation: 1, 1
- MetaCyc:phytate degradation I: 1, 1
- MetaCyc:D-myo-inositol (1,4,5)-trisphosphate degradation: 1, 1
- MetaCyc:myo-inositol biosynthesis: 1, 1
- MetaCyc:pyridoxal 5'-phosphate salvage I: 1, 1
- MetaCyc:pyridoxal 5'-phosphate salvage II (plants): 1, 1
- MetaCyc:guanosine deoxyribonucleotides de novo biosynthesis I: 1, 3
- MetaCyc:lysine degradation III: 1, 3
- MetaCyc:methylglyoxal degradation III: 1, 3
- MetaCyc:methylglyoxal degradation I: 1, 5
- MetaCyc:methylglyoxal degradation VIII: 1, 5
- MetaCyc:selenate reduction: 1, 3
- Carotenoid biosynthesis: 1, 2
- MetaCyc:D-sorbitol degradation I: 1, 1
- MetaCyc:nonaprenyl diphosphate biosynthesis I: 1, 1
- MetaCyc:putrescine biosynthesis III: 1, 1
- MetaCyc:salicylate biosynthesis I: 1, 0
- MetaCyc:salicylate biosynthesis II: 1, 0
- MetaCyc:pyrimidine nucleobases salvage I: 1, 1
- MetaCyc:pyrimidine salvage pathway: 1, 1
- MetaCyc:4-amino-2-methyl-5-diphosphomethylpyrimidine biosynthesis I: 1, 2
- MetaCyc:L-glutamate degradation I: 1, 1
- MetaCyc:vitamin E biosynthesis (tocotrienols): 1, 1
- Diterpenoid biosynthesis: 1, 1
- MetaCyc:putrescine biosynthesis I: 1, 1
- MetaCyc:coumarin biosynthesis (via 2-coumarate): 1, 1
- Monoterpenoid biosynthesis: 1, 1
- MetaCyc:ubiquinol-9 biosynthesis (late decarboxylation): 1, 1
- MetaCyc:S-adenosyl-L-methionine biosynthesis: 1, 3
- MetaCyc:adenine and adenosine salvage VI: 1, 4
- MetaCyc:L-ornithine biosynthesis II: 1, 1
- MetaCyc:guanosine nucleotides degradation I: 1, 2
- MetaCyc:guanosine nucleotides degradation II: 1, 2
- MetaCyc:eumelanin biosynthesis: 1, 4
- Isoquinoline alkaloid biosynthesis: 1, 1
- MetaCyc:salidroside biosynthesis: 1, 5
- MetaCyc:cytokinin-O-glucosides biosynthesis: 1, 4
- Biosynthesis of unsaturated fatty acids: 1, 2
- Retinol metabolism: 1, 2
- MetaCyc:hexaprenyl diphosphate biosynthesis: 1, 1
- MetaCyc:homocysteine and cysteine interconversion: 1, 2
- MetaCyc:heptaprenyl diphosphate biosynthesis: 1, 1
- Steroid degradation: 1, 4
- MetaCyc:plastoquinol-9 biosynthesis I: 1, 1
- Sesquiterpenoid and triterpenoid biosynthesis: 1, 1
- Flavonoid biosynthesis: 1, 5
- MetaCyc:octaprenyl diphosphate biosynthesis: 1, 13
- MetaCyc:L-arginine degradation X (arginine monooxygenase pathway): 1, 28
- MetaCyc:indole-3-acetate biosynthesis II: 1, 28
- MetaCyc:pyrimidine deoxyribonucleotides dephosphorylation: 1, 0
- MetaCyc:1D-myo-inositol hexakisphosphate biosynthesis III (Spirodela polyrrhiza): 1, 0
- MetaCyc:UDP-beta-L-arabinose biosynthesis I (from UDP-alpha-D-xylose): 1, 4
- MetaCyc:UDP-alpha-D-galacturonate biosynthesis I (from UDP-D-glucuronate): 1, 9
- MetaCyc:phosphatidylethanolamine biosynthesis II: 1, 5
- MetaCyc:pyrimidine ribonucleosides salvage I: 1, 2
- MetaCyc:pyrimidine ribonucleosides salvage II: 1, 2
- MetaCyc:UDP-alpha-D-xylose biosynthesis: 1, 9
- MetaCyc:urea degradation II: 1, 1
- MetaCyc:GDP-L-fucose biosynthesis II (from L-fucose): 1, 2
- MetaCyc:VTC2 cycle: 1, 3
- MetaCyc:UDP-alpha-D-galacturonate biosynthesis II (from D-galacturonate): 1, 2
- Steroid hormone biosynthesis: 1, 16
- Anthocyanin biosynthesis: 1, 22
- MetaCyc:anthocyanidin modification (Arabidopsis): 1, 22
- MetaCyc:GDP-L-fucose biosynthesis I (from GDP-D-mannose): 1, 2
- MetaCyc:L-asparagine degradation I: 1, 8
- MetaCyc:guanine and guanosine salvage III: 1, 0
- MetaCyc:4-aminobutanoate degradation IV: 1, 3
- MetaCyc:pyruvate fermentation to (S)-lactate: 1, 2
- MetaCyc:heme a biosynthesis: 1, 1
- Lipopolysaccharide biosynthesis: 1, 2
- MetaCyc:fructose 2,6-bisphosphate biosynthesis: 1, 4
- MetaCyc:cyanide degradation: 1, 2
- MetaCyc:cinnamate esters biosynthesis: 1, 19
- MetaCyc:D-mannose degradation I: 1, 2
- MetaCyc:coniferin metabolism: 1, 0
- MetaCyc:glycerol degradation I: 1, 2
- MetaCyc:UDP-beta-L-rhamnose biosynthesis: 1, 3
- MetaCyc:L-serine biosynthesis II: 1, 2
- MetaCyc:UDP-alpha-D-glucuronate biosynthesis (from myo-inositol): 1, 1
- MetaCyc:trehalose biosynthesis I: 1, 13
- MetaCyc:glycine biosynthesis: 1, 2
- MetaCyc:UDP-alpha-D-glucuronate biosynthesis (from UDP-glucose): 1, 4
- MetaCyc:sphingolipid biosynthesis (plants): 1, 3

Biomass reaction BiomassRxn (biomass): 5 H2O, water + 10 Adenosine 5-triphosphate + Nicotinamide adenine dinucleotide + 6 Nicotinamide adenine dinucleotide phosphate - reduced + 2.5 O2, oxygen + Glucose + 5 H+, proton + Pigments + Proteins + Lipid + Starch, X+5 glucose units + Secondary metabolites and precursors prod. in chloroplast => 5 Nicotinamide adenine dinucleotide phosphate + 10 Adenosine 5-diphosphate + 10 Orthophosphate

Biomass reaction PigmentPool (biomass): 0.1305 beta-Carotene + [PR010401] Chlorophyll_a + 0.3212 [PR010401] Chlorophyll_b + 0.0112 Zeaxanthin + 0.0112 Antheraxanthin + 0.1497 Lutein + 0.0596 neoxanthin + 0.0112 Violaxanthin => Pigments